The Consensus Genome-Scale Metabolic Model of Yeast (SysBioChalmers/overflow): Porphyrin and chlorophyll metabolism
Organism: Saccharomyces cerevisiae S288C
36 reactions and 25 genes.

1. 5-aminolevulinate synthase, EC 2.3.1.37
   25.0599 prot_P09950 [cytoplasm] + H+ [mitochondrion] + L-glycine [mitochondrion] + succinyl-CoA [mitochondrion] -> 5-aminolevulinate [mitochondrion] + CO2 [mitochondrion] + CoA [mitochondrion]
   Genes: HEM1

2. porphobilinogen synthase, EC 4.2.1.24
   8.47138 prot_P05373 + 2 5-aminolevulinate -> H+ + 2 H2O + porphobilinogen  (cytoplasm)
   Genes: HEM2

3. hydroxymethylbilane synthase, EC 2.5.1.61
   40.75 prot_P28789 + H2O + 4 porphobilinogen -> 4 ammonium + preuroporphyrinogen  (cytoplasm)
   Genes: HEM3

4. uroporphyrinogen-III synthase, EC 4.2.1.75
   0.00964794 prot_P06174 + preuroporphyrinogen -> H2O + uroporphyrinogen III  (cytoplasm)
   Genes: HEM4

5. uroporphyrinogen decarboxylase (uroporphyrinogen III), EC 4.1.1.37
   516.604 prot_P32347 + 4 H+ + uroporphyrinogen III -> 4 CO2 + coproporphyrinogen III  (cytoplasm)
   Genes: HEM12

6. coproporphyrinogen oxidase (O2 required), EC 1.3.3.3
   616.209 prot_P11353 + coproporphyrinogen III + 2 H+ + oxygen -> 2 CO2 + 2 H2O + protoporphyrinogen  (cytoplasm)
   Genes: HEM13

7. uroporphyrinogen methyltransferase, EC 2.1.1.107
   0.48337 prot_P36150 + 2 S-adenosyl-L-methionine + uroporphyrinogen III -> H+ + precorrin-2 + 2 S-adenosyl-L-homocysteine  (cytoplasm)
   Genes: MET1

8. sirohydrochlorin dehydrogenase, EC 1.3.1.76, 4.99.1.4
   0.383708 prot_P15807 + NAD + precorrin-2 -> 2 H+ + NADH + sirohydrochlorin  (cytoplasm)
   Genes: MET8
   Evidence: PMID 11980703
   Note: model.S(601,765) curated (PR #222)

9. sirohydrochlorin ferrochetalase, EC 1.3.1.76, 4.99.1.4
   0.383708 prot_P15807 + iron(2+) + sirohydrochlorin -> 2 H+ + siroheme  (cytoplasm)
   Genes: MET8
   Evidence: PMID 11980703
   Note: model.S(601,766) curated (PR #222)

10. protoporphyrinogen oxidase, EC 1.3.3.4
   7.57268 prot_P40012 [cytoplasm] + 3 oxygen [mitochondrion] + 2 protoporphyrinogen [mitochondrion] -> 6 H2O [mitochondrion] + 2 protoporphyrin [mitochondrion]
   Genes: HEM14

11. ferrochelatase, EC 4.99.1.1
   44.981 prot_P16622 [cytoplasm] + iron(2+) [mitochondrion] + protoporphyrin [mitochondrion] -> ferroheme b [mitochondrion] + 2 H+ [mitochondrion]
   Genes: HEM15

12. Heme O synthase, EC 2.5.1.-
   10.2112 prot_P21592 [cytoplasm] + farnesyl diphosphate [mitochondrion] + ferroheme b [mitochondrion] + H2O [mitochondrion] -> diphosphate [mitochondrion] + heme o [mitochondrion]
   Genes: COX10
   Evidence: PMID 11788607

13. heme O monooxygenase, EC 1.18.1.6
   0.371508 prot_P40086 [cytoplasm] + heme o [mitochondrion] + NADH [mitochondrion] + oxygen [mitochondrion] -> H2O [mitochondrion] + heme a [mitochondrion] + NAD [mitochondrion]
   Genes: COX15
   Evidence: PMID 11788607

14. heme O monooxygenase, EC 1.18.1.6
   0.610211 prot_P48360 [cytoplasm] + 0.205425 prot_Q12184 [cytoplasm] + heme o [mitochondrion] + NADH [mitochondrion] + oxygen [mitochondrion] -> H2O [mitochondrion] + heme a [mitochondrion] + NAD [mitochondrion]
   Genes: ARH1 and YAH1
   Evidence: PMID 11788607

15. Cytochrome c apocytochrome-c-lyase (reversible), EC 4.4.1.17, 4.4.1.-
   0.00124714 prot_P06182 [cytoplasm] + ferroheme b [mitochondrion] + Apocytochrome c [mitochondrion] -> Cytochrome c [mitochondrion]
   Genes: CYC3
   Note: added after new annotation (PR #142) | MetaNetX ID curated (PR #220)

16. Cytochrome c apocytochrome-c-lyase, EC 4.4.1.17, 4.4.1.-
   0.00124714 prot_P06182 [cytoplasm] + Cytochrome c [mitochondrion] -> ferroheme b [mitochondrion] + Apocytochrome c [mitochondrion]
   Genes: CYC3
   Note: added after new annotation (PR #142) | MetaNetX ID curated (PR #220)

17. Cytochrome c apocytochrome-c-lyase (reversible), EC 4.4.1.17, 4.4.1.-
   0.00108109 prot_Q00873 [cytoplasm] + ferroheme b [mitochondrion] + Apocytochrome c [mitochondrion] -> Cytochrome c [mitochondrion]
   Genes: CYT2
   Note: added after new annotation (PR #142) | MetaNetX ID curated (PR #220)

18. Cytochrome c apocytochrome-c-lyase, EC 4.4.1.17, 4.4.1.-
   0.00108109 prot_Q00873 [cytoplasm] + Cytochrome c [mitochondrion] -> ferroheme b [mitochondrion] + Apocytochrome c [mitochondrion]
   Genes: CYT2
   Note: added after new annotation (PR #142) | MetaNetX ID curated (PR #220)

19. Fe(II):oxygen oxidoreductase; Fe2+:oxygen oxidoreductase, EC 1.16.3.1
   2.46086 prot_Q07540 [cytoplasm] + 4 H+ [mitochondrion] + 4 iron(2+) [mitochondrion] + oxygen [mitochondrion] -> 2 H2O [mitochondrion] + 4 iron(3+) [mitochondrion]
   Genes: YFH1
   Note: added after new annotation (PR #142)

20. Fe(II):oxygen oxidoreductase; Fe2+:oxygen oxidoreductase (reversible), EC 1.16.3.1
   2.46086 prot_Q07540 [cytoplasm] + 2 H2O [mitochondrion] + 4 iron(3+) [mitochondrion] -> 4 H+ [mitochondrion] + 4 iron(2+) [mitochondrion] + oxygen [mitochondrion]
   Genes: YFH1
   Note: added after new annotation (PR #142)

21. Fe(II):NADP+ oxidoreductase, EC 1.16.1.7
   6.42608 prot_Q12209 [cytoplasm] + NADPH [cytoplasm] + 2 iron(3+) [extracellular] -> H+ [cytoplasm] + 2 iron(2+) [cytoplasm] + NADP(+) [cytoplasm]
   Genes: FRE8
   Note: added after new annotation (PR #142)

22. Fe(II):NADP+ oxidoreductase (reversible), EC 1.16.1.7
   6.01802 prot_Q12209 [cytoplasm] + H+ [cytoplasm] + 2 iron(2+) [cytoplasm] + NADP(+) [cytoplasm] -> NADPH [cytoplasm] + 2 iron(3+) [extracellular]
   Genes: FRE8
   Note: added after new annotation (PR #142)

23. Fe(II):NADP+ oxidoreductase, EC 1.16.1.7
   11.1211 prot_P36033 [cytoplasm] + NADPH [cytoplasm] + 2 iron(3+) [extracellular] -> H+ [cytoplasm] + 2 iron(2+) [cytoplasm] + NADP(+) [cytoplasm]
   Genes: FRE2
   Note: added after new annotation (PR #142)

24. Fe(II):NADP+ oxidoreductase (reversible), EC 1.16.1.7
   11.1211 prot_P36033 [cytoplasm] + H+ [cytoplasm] + 2 iron(2+) [cytoplasm] + NADP(+) [cytoplasm] -> NADPH [cytoplasm] + 2 iron(3+) [extracellular]
   Genes: FRE2
   Note: added after new annotation (PR #142)

25. Fe(II):NADP+ oxidoreductase, EC 1.16.1.7
   10.9519 prot_P32791 [cytoplasm] + NADPH [cytoplasm] + 2 iron(3+) [extracellular] -> H+ [cytoplasm] + 2 iron(2+) [cytoplasm] + NADP(+) [cytoplasm]
   Genes: FRE1
   Note: added after new annotation (PR #142)

26. Fe(II):NADP+ oxidoreductase (reversible), EC 1.16.1.7
   10.9519 prot_P32791 [cytoplasm] + H+ [cytoplasm] + 2 iron(2+) [cytoplasm] + NADP(+) [cytoplasm] -> NADPH [cytoplasm] + 2 iron(3+) [extracellular]
   Genes: FRE1
   Note: added after new annotation (PR #142)

27. Fe(II):NADP+ oxidoreductase, EC 1.16.1.7
   11.391 prot_P53746 [cytoplasm] + NADPH [cytoplasm] + 2 iron(3+) [extracellular] -> H+ [cytoplasm] + 2 iron(2+) [cytoplasm] + NADP(+) [cytoplasm]
   Genes: FRE4
   Note: added after new annotation (PR #142)

28. Fe(II):NADP+ oxidoreductase (reversible), EC 1.16.1.7
   11.391 prot_P53746 [cytoplasm] + H+ [cytoplasm] + 2 iron(2+) [cytoplasm] + NADP(+) [cytoplasm] -> NADPH [cytoplasm] + 2 iron(3+) [extracellular]
   Genes: FRE4
   Note: added after new annotation (PR #142)

29. Fe(II):NADP+ oxidoreductase, EC 1.16.1.7
   9.84792 prot_Q12333 [cytoplasm] + NADPH [cytoplasm] + 2 iron(3+) [extracellular] -> H+ [cytoplasm] + 2 iron(2+) [cytoplasm] + NADP(+) [cytoplasm]
   Genes: FRE7
   Note: added after new annotation (PR #142)

30. Fe(II):NADP+ oxidoreductase (reversible), EC 1.16.1.7
   9.84792 prot_Q12333 [cytoplasm] + H+ [cytoplasm] + 2 iron(2+) [cytoplasm] + NADP(+) [cytoplasm] -> NADPH [cytoplasm] + 2 iron(3+) [extracellular]
   Genes: FRE7
   Note: added after new annotation (PR #142)

31. Fe(II):NADP+ oxidoreductase, EC 1.16.1.7
   11.1929 prot_Q08905 [cytoplasm] + NADPH [cytoplasm] + 2 iron(3+) [extracellular] -> H+ [cytoplasm] + 2 iron(2+) [cytoplasm] + NADP(+) [cytoplasm]
   Genes: FRE3
   Note: added after new annotation (PR #142)

32. Fe(II):NADP+ oxidoreductase (reversible), EC 1.16.1.7
   11.1929 prot_Q08905 [cytoplasm] + H+ [cytoplasm] + 2 iron(2+) [cytoplasm] + NADP(+) [cytoplasm] -> NADPH [cytoplasm] + 2 iron(3+) [extracellular]
   Genes: FRE3
   Note: added after new annotation (PR #142)

33. Fe(II):NADP+ oxidoreductase, EC 1.16.1.7
   11.1517 prot_Q08908 [cytoplasm] + NADPH [cytoplasm] + 2 iron(3+) [extracellular] -> H+ [cytoplasm] + 2 iron(2+) [cytoplasm] + NADP(+) [cytoplasm]
   Genes: FRE5
   Note: added after new annotation (PR #142)

34. Fe(II):NADP+ oxidoreductase (reversible), EC 1.16.1.7
   11.1517 prot_Q08908 [cytoplasm] + H+ [cytoplasm] + 2 iron(2+) [cytoplasm] + NADP(+) [cytoplasm] -> NADPH [cytoplasm] + 2 iron(3+) [extracellular]
   Genes: FRE5
   Note: added after new annotation (PR #142)

35. Fe(II):NADP+ oxidoreductase (reversible), EC 1.16.1.7
   11.3874 prot_Q12473 [cytoplasm] + H+ [cytoplasm] + 2 iron(2+) [cytoplasm] + NADP(+) [cytoplasm] -> NADPH [cytoplasm] + 2 iron(3+) [vacuole]
   Genes: FRE6
   Note: added after new annotation (PR #142)

36. Fe(II):NADP+ oxidoreductase, EC 1.16.1.7
   11.3874 prot_Q12473 [cytoplasm] + NADPH [cytoplasm] + 2 iron(3+) [vacuole] -> H+ [cytoplasm] + 2 iron(2+) [cytoplasm] + NADP(+) [cytoplasm]
   Genes: FRE6
   Note: added after new annotation (PR #142)